iSB1139 (Fxe/biomodels): Reactions with no subsystem (part 5 of 5)
Organism: an organism or community that the file does not name
873 reactions and 825 genes.

690. putative 2-hydroxyhepta-2,4-diene-1,7-dioate isomerase (ENZRXN3EM_1244)
   2-hydroxyhepta-2,4-dienedioate <-> 2-oxo-hept-3-ene-1,7-dioate  (cytoplasm)
   Genes: PFLU3196

691. Bifunctional; OPET decarboxylase+HHDD isomerase; HpcE/HpaG__putative 5-carboxymethyl-2-oxo-hex-3-ene-1,7- dioate decarboxylase (ENZRXN3EM_25__ENZRXN3EM_599)
   5-carboxy-2-oxohept-3-enedioate -> 2-oxohept-3-enedioate + CO2  (cytoplasm)
   Genes: PFLU3269 or PFLU3270

692. pyridoxamine kinase (ENZRXN3EM_189)
   pyridoxamine + ATP -> pyridoxamine 5'-phosphate + ADP  (cytoplasm)
   Genes: PFLU6081

693. pyridoxamine 5'-phosphate oxidase (ENZRXN3EM_813)
   H2O + O2 + pyridoxamine 5'-phosphate -> H2O2 + pyridoxal 5'-phosphate + ammonia  (cytoplasm)
   Genes: PFLU1328

694. sorbitol dehydrogenase (ENZRXN3EM_676)
   L-iditol + NAD+ <-> H+ + NADH + sorbose  (cytoplasm)
   Genes: PFLU2474

695. 5'-nucleotidase (CMP) (MVRXN_229)
   H2O + CMP -> phosphate + cytidine  (cytoplasm)
   Genes: PFLU1299

696. cystathionine beta-lyase (ENZRXN3EM_594)
   H2O + cystathionine -> L-homocysteine + pyruvate + ammonia  (cytoplasm)
   Genes: PFLU3406

697. nitrite reductase (ENZRXN3EM_590)
   H2O + 3 NADP+ + NH(4)OH -> 4 H+ + 3 NADPH + nitrite  (cytoplasm)
   Genes: PFLU3425 and PFLU3424

698. 2-nitropropane dioxygenase (ENZRXN3EM_545)
   O2 + 2 2-nitropropane <-> 2 nitrite + 2 acetone  (cytoplasm)
   Genes: PFLU2972

699. putative bifunctional reductase (ENZRXN3EM_589)
   NO3- + ubiquinol-8 <-> H2O + nitrite + ubiquinone-8  (cytoplasm)
   Genes: PFLU3426

700. acyl-CoA dehydrogenase (hexadecanoyl-CoA) (MVRXN_156)
   FAD + Palmitoyl-CoA (n-C16:0CoA) <-> FADH2 + trans-Hexadec-2-enoyl-CoA  (cytoplasm)
   Genes: PFLU1865

701. 3-hydroxyacyl-CoA dehydratase (3-hydroxyhexadecanoyl-CoA)__3-hydroxyacyl-CoA dehydratase (3-hydroxyhexadecanoyl-CoA) (MVRXN_163__MVRXN_170)
   (S)-3-Hydroxyhexadecanoyl-CoA <-> H2O + trans-Hexadec-2-enoyl-CoA  (cytoplasm)
   Genes: PFLU3030 or PFLU1553

702. cytidylate kinase (ENZRXN3EM_757)
   ATP + CMP <-> ADP + CDP  (cytoplasm)
   Genes: PFLU1648

703. FecBCDE; iron (III) dicitrate transport via ABC system (MTRXN_49)
   H2O [cytoplasm] + Fe3+ [extracellular] + ATP [cytoplasm] + 2 citrate [extracellular] -> H+ [cytoplasm] + phosphate [cytoplasm] + Fe3+ [cytoplasm] + ADP [cytoplasm] + 2 citrate [cytoplasm]
   Genes: PFLU4088 and PFLU4089 and PFLU4090 and PFLU4091

704. putative alcohol dehydrogenase__probable alcohol dehydrogenase (ENZRXN3EM_493__ENZRXN3EM_795)
   H+ + isobutanal + NADH <-> isobutanol + NAD+  (cytoplasm)
   Genes: PFLU4115 or PFLU1412

705. putative gluconolactonase__putative gluconolactonase (ENZRXN3EM_1132__ENZRXN3EM_1286)
   glucono-delta-lactone + H2O <-> gluconate  (cytoplasm)
   Genes: PFLU1948 or PFLU3458

706. Glucokinase (ENZRXN3EM_392__ENZRXN3EM_502)
   gluconate + ATP -> 6-phospho-D-gluconate + ADP  (cytoplasm)
   Genes: PFLU4811 or PFLU3992

707. 2-ketogluconate reductase (ENZRXN3EM_868)
   gluconate + NADP+ <-> H+ + NADPH + 2-dehydro-D-gluconate  (cytoplasm)
   Genes: PFLU0968

708. 2-ketogluconokinase (ENZRXN3EM_3415)
   2-dehydro-D-gluconate + ATP -> 6-phospho-2-dehydro-D-gluconate + ADP  (cytoplasm)
   Genes: PFLU2714

709. 2-ketogluconate 6-P reductase (ENZRXN3EM_58)
   H+ + NADPH + 6-phospho-2-dehydro-D-gluconate -> NADP+ + 6-phospho-D-gluconate  (cytoplasm)
   Genes: PFLU2713

710. 2,5-diketo-D-gluconic acid reductase B (ENZRXN3EM_701)
   H+ + 2,5-didehydro-D-gluconate + NADPH <-> NADP+ + 2-dehydro-D-gluconate  (cytoplasm)
   Genes: PFLU2183

711. 5'-nucleotidase (dCMP) (MVRXN_230)
   H2O + dCMP -> phosphate + deoxycytidine  (cytoplasm)

712. putative tartrate dehydrogenase (ENZRXN3EM_498)
   NAD+ + tartrate <-> H+ + NADH + 2-hydroxy-3-oxosuccinate  (cytoplasm)
   Genes: PFLU4038

713. putative morphinone reductase (ENZRXN3EM_1277)
   morphine + NADP+ -> H+ + morphinone + NADPH  (cytoplasm)
   Genes: PFLU3335

714. 4-carboxymuconolactone decarboxylase__4-carboxymuconolactone decarboxylase (ENZRXN3EM_805__ENZRXN3EM_890)
   2-carboxy-5-oxo-2,5-dihydrofuran-2-acetate -> beta-ketoadipate-enol-lactone + CO2  (cytoplasm)
   Genes: PFLU1371 or PFLU0857

715. beta;-ketoadipate enol-lactone hydrolase (ENZRXN3EM_411)
   H2O + beta-ketoadipate-enol-lactone <-> beta-ketoadipate  (cytoplasm)
   Genes: PFLU1370

716. muconolactone delta-isomerase (ENZRXN3EM_337)
   2,5-dihydro-5-oxofuran-2-acetate <-> beta-ketoadipate-enol-lactone  (cytoplasm)
   Genes: PFLU5191

717. hydroxymethylpyrimidine kinase (ENZRXN3EM_3462)
   hydroxymethylpyrimidine + ATP -> hydroxymethylpyrimidine phosphate + ADP  (cytoplasm)
   Genes: PFLU5399

718. putative GTP cyclohydrolase I__putative GTP cyclohydrolase I__GTP cyclohydrolase I (ENZRXN3EM_1110__ENZRXN3EM_1363__ENZRXN3EM_342)
   GTP + H2O -> formate + 7,8-dihydroneopterin 3'-triphosphate  (cytoplasm)
   Genes: PFLU1578 or PFLU4345 or PFLU5158

719. D-erythro-7,8-dihydroneopterin tri P epimerase (ENZRXN3EM_15)
   7,8-dihydroneopterin 3'-triphosphate <-> dihydromonapterin-triphosphate  (cytoplasm)
   Genes: PFLU5159

720. dihydropterin triphosphate phosphatase (MVRXN_216)
   H2O + dihydromonapterin-triphosphate -> dihydromonapterin phosphate + diphosphate  (cytoplasm)
   Genes: PFLU2116

721. dihydropterin phosphate phosphatase (MVRXN_217)
   H2O + dihydromonapterin phosphate -> phosphate + dihydro-monapterin  (cytoplasm)

722. putative 6-pyruvoyl tetrahydrobiopterin synthase (ENZRXN3EM_1148)
   7,8-dihydroneopterin 3'-triphosphate -> Inorganic triphosphate + 6-pyruvoyltetrahydropterin  (cytoplasm)
   Genes: PFLU2116

723. dihydroneopterin triphosphate phosphatase (MVRXN_214)
   H2O + 7,8-dihydroneopterin 3'-triphosphate -> dihydroneopterin phosphate + diphosphate  (cytoplasm)
   Genes: PFLU2116

724. dihydroneopterin phosphate phosphatase (MVRXN_215)
   H2O + dihydroneopterin phosphate -> phosphate + dihydro-neo-pterin  (cytoplasm)

725. dihydroneopterin aldolase (ENZRXN3EM_274)
   dihydro-neo-pterin -> glycolaldehyde + 6-hydroxymethyl-dihydropterin  (cytoplasm)
   Genes: PFLU5587

726. putative aldehyde dehydrogenase__putative aldehyde dehydrogenase__putative aldehyde dehydrogenase__putative aldehyde dehydrogenase__putative aldehyde dehydrogenase__putative aldehyde dehydrogenase__aldehyde dehydrogenase family protein__putative aldehyde dehydrogenase__putative aldehyde dehydrogenase (ENZRXN3EM_1062__ENZRXN3EM_1086__ENZRXN3EM_1177__ENZRXN3EM_1184__ENZRXN3EM_1235__ENZRXN3EM_1263__ENZRXN3EM_1268__ENZRXN3EM_1272__ENZRXN3EM_1336)
   glycolaldehyde + H2O + NAD+ -> glycolate + H+ + NADH  (cytoplasm)
   Genes: PFLU0850 or PFLU1214 or PFLU2349 or PFLU2370 or PFLU3090 or PFLU3291 or PFLU3299 or PFLU3306 or PFLU4112

727. Glycolate oxidase subunit (MVRXN_291)
   glycolate + O2 -> glyoxylate + H2O2  (cytoplasm)
   Genes: PFLU3195

728. glycolaldehyde reductase (ENZRXN3EM_1515)
   NAD+ + ethylene glycol <-> glycolaldehyde + H+ + NADH  (cytoplasm)
   Genes: PFLU1412

729. putative 2-amino-4-hydroxy-6-hydroxymethyldihydropteridine pyrophosphokinase__2-amino-4-hydroxy-6-hydroxymethyldihydropteridine pyrophosphokinase (ENZRXN3EM_1454__ENZRXN3EM_324)
   6-hydroxymethyl-dihydropterin + ATP -> 2-amino-4-hydroxy-6-hydroxymethyl-7,8-dihydropteridine diphosphate + AMP  (cytoplasm)
   Genes: PFLU5586 or PFLU5240

730. putative alcohol dehydrogenase__probable alcohol dehydrogenase (ENZRXN3EM_494__ENZRXN3EM_796)
   H+ + NADH + 3-methylbutanal <-> isoamyl alcohol + NAD+  (cytoplasm)
   Genes: PFLU4115 or PFLU1412

731. thiosulfate sulfurtransferase glpe (ec 2.8.1.1)__thiosulfate sulfurtransferase (ENZRXN3EM_275__ENZRXN3EM_942)
   hydrogen cyanide + thiosulfate -> sulfite + thiocyanate  (cytoplasm)
   Genes: PFLU5581 or PFLU0506

732. carbonic anhydrase__carbonic anhydrase 1 (ENZRXN3EM_919__ENZRXN3EM_999)
   H2CO3 <-> H2O + CO2  (cytoplasm)
   Genes: PFLU0686 or PFLU0055

733. nitrilase (ENZRXN3EM_654)
   2 H2O + indole-3-acetonitrile <-> indole-3-acetate + ammonia  (cytoplasm)
   Genes: PFLU2708

734. Amidase (ENZRXN3EM_86)
   H2O + indole-3-acetamide <-> indole-3-acetate + ammonia  (cytoplasm)
   Genes: PFLU3208

735. putative phenylacetaldehyde dehydrogenase__putative phenylacetaldehyde dehydrogenase (ENZRXN3EM_1237__ENZRXN3EM_614)
   H2O + NAD+ + phenylacetaldehyde <-> H+ + NADH + phenylacetate  (cytoplasm)
   Genes: PFLU3097 or PFLU3086

736. SsuD2; alkanesulfonate monoxygenase__SsuD; alkanesulfonate monoxygenase (MVRXN_265__MVRXN_266)
   FADH2 + O2 + methanesulfonate -> FAD + formaldehyde + H2O + sulfite  (cytoplasm)
   Genes: PFLU2057 or PFLU5856

737. nucleoside diphosphate kinase (ENZRXN3EM_352)
   GDP + ATP <-> GTP + ADP  (cytoplasm)
   Genes: PFLU5061

738. phosphomannomutase (ENZRXN3EM_1013)
   alpha-D-mannose 1-phosphate <-> mannose-6-phosphate  (cytoplasm)
   Genes: PFLU5986

739. SsuD2; alkanesulfonate monoxygenase__SsuD; alkanesulfonate monoxygenase (MVRXN_267__MVRXN_268)
   FADH2 + O2 + ethanesulfonate -> FAD + H2O + sulfite + acetaldehyde  (cytoplasm)
   Genes: PFLU2057 or PFLU5856

740. putative 2-keto-4-pentenoate hydratase (ENZRXN3EM_1232)
   H2O + 2-oxopent-4-enoate -> 4-hydroxy-2-ketovalerate  (cytoplasm)
   Genes: PFLU3080

741. isoleucyl-tRNA synthetase (ENZRXN3EM_906)
   L-isoleucine + tRNAile + ATP -> L-isoleucyl-tRNAile + AMP + diphosphate  (cytoplasm)
   Genes: PFLU0768

742. nitrile hydratase (cobalt-containing) (ENZRXN3EM_602)
   H2O + acrylonitrile <-> acrylamide  (cytoplasm)
   Genes: PFLU3210 and PFLU3209

743. putative amidase__putative amidase__putative amidase__putative amidase__putative amidase__putative amidase__Amidase (ENZRXN3EM_1077__ENZRXN3EM_1140__ENZRXN3EM_1260__ENZRXN3EM_1280__ENZRXN3EM_1322__ENZRXN3EM_1408__ENZRXN3EM_88)
   H2O + acrylamide <-> H+ + acrylate + ammonia  (cytoplasm)
   Genes: PFLU1072 or PFLU1992 or PFLU3262 or PFLU3353 or PFLU3988 or PFLU4778 or PFLU3208

744. ATP non-growth-associated maintenance (MVRXN_289)
   H2O + ATP -> phosphate + ADP  (cytoplasm)

745. putative aldose 1-epimerase__putative aldose 1-epimerase (ENZRXN3EM_1187__ENZRXN3EM_1485)
   beta-D-galactose <-> alpha-D-galactose  (cytoplasm)
   Genes: PFLU2375 or PFLU6051

746. inorganic pyrophosphatase__inorganic pyrophosphatase (ENZRXN3EM_300__ENZRXN3EM_724)
   H2O + diphosphate -> 2 phosphate  (cytoplasm)
   Genes: PFLU5448 or PFLU1902

747. shikimate kinase I (ENZRXN3EM_960)
   shikimate + ATP -> shikimate-3-phosphate + ADP  (cytoplasm)
   Genes: PFLU0411

748. 2,5-diketo-D-gluconate reductase__2-ketoaldonate reductase (ENZRXN3EM_1555__ENZRXN3EM_1850)
   H+ + 2,5-didehydro-D-gluconate + NADPH <-> NADP+ + 5-ketogluconate  (cytoplasm)
   Genes: PFLU0968 or PFLU2712

749. L-idonate 5-dehydrogenase (ENZRXN3EM_1846)
   L-idonate + NAD+ <-> H+ + NADH + 5-ketogluconate  (cytoplasm)
   Genes: PFLU3993

750. 5-keto-D-gluconate 5-reductase (ENZRXN3EM_3918)
   H+ + NADPH + 5-ketogluconate -> gluconate + NADP+  (cytoplasm)
   Genes: PFLU3991

751. dihydroxy-acid dehydratase__putative dihydroxy-acid dehydratase (ENZRXN3EM_237__ENZRXN3EM_1180)
   2,3-dihydroxy-isovalerate -> H2O + 2-keto-isovalerate  (cytoplasm)
   Genes: PFLU5797 or PFLU2367

752. putative D-hydantoinase (ENZRXN3EM_520)
   H2O + dihydrouracil -> 3-ureidopropionate  (cytoplasm)
   Genes: PFLU3942

753. N-carbamoyl-L-amino acid hydrolase__AmaB; N-carbamoyl-L-amino acid amidohydrolase (ENZRXN3EM_503__ENZRXN3EM_35)
   H2O + 3-ureidopropionate -> beta-alanine + ammonia + CO2  (cytoplasm)
   Genes: PFLU3987 or PFLU3940

754. soluble pyridine nucleotide transhydrogenase__NAD(P) transhydrogenase (ENZRXN3EM_772__ENZRXN3EM_993)
   NAD+ + NADPH -> NADH + NADP+  (cytoplasm)
   Genes: PFLU1569 or (PFLU0113 and PFLU0111 and PFLU0112)

755. cytosine deaminase (ENZRXN3EM_710)
   H2O + cytosine -> uracil + ammonia  (cytoplasm)
   Genes: PFLU2109

756. 5-demethoxyubiquinol hydroxylase (ENZRXN3EM_1768)
   O2 + 2-nonaprenyl-3-methyl-6-methoxy-1,4-benzoquinol <-> H2O + 3-demethylubiquinone-9  (cytoplasm)
   Genes: PFLU5554

757. putative leucine dehydrogenase (ENZRXN3EM_1074)
   H2O + L-leucine + NAD+ -> H+ + NADH + 2-ketoisocaproate + ammonia  (cytoplasm)
   Genes: PFLU1030

758. homoserine kinase (ENZRXN3EM_996)
   homoserine + ATP -> O-phospho-L-homoserine + ADP  (cytoplasm)
   Genes: PFLU0077

759. putative threonine synthase__threonine synthase (ENZRXN3EM_114_ENZRXN3EM_366)
   H2O + O-phospho-L-homoserine -> L-threonine + phosphate  (cytoplasm)
   Genes: PFLU2009 or PFLU5005

760. putative threonyl-tRNA synthetase (ENZRXN3EM_487)
   L-threonine + tRNAthr + ATP -> AMP + L-threonyl-tRNAthr + diphosphate  (cytoplasm)
   Genes: PFLU4148

761. threonine dehydratase (ENZRXN3EM_233)
   L-threonine -> 2-oxobutanoate + ammonia  (cytoplasm)
   Genes: PFLU5823

762. Cystathionine gamma-lyase (MVRXN_243)
   H2O + cystathionine -> L-cysteine + 2-oxobutanoate + ammonia  (cytoplasm)
   Genes: PFLU3405

763. putative aldehyde dehydrogenase (ENZRXN3EM_207)
   glyceraldehyde + H2O + NAD+ <-> glycerate + H+ + NADH  (cytoplasm)
   Genes: PFLU5976

764. putative hydroxypyruvate reductase__glycerate dehydrogenase (ENZRXN3EM_1124__ENZRXN3EM_877)
   glycerate + NAD+ <-> H+ + hydroxypyruvate + NADH  (cytoplasm)
   Genes: PFLU1800 or PFLU0920

765. glycerate kinase (ENZRXN3EM_625)
   glycerate + ATP -> 3-phosphoglycerate + ADP  (cytoplasm)
   Genes: PFLU3004

766. glycerate kinase (ENZRXN3EM_1535)
   glycerate + ATP -> 2-phosphoglycerate + ADP  (cytoplasm)
   Genes: PFLU3004

767. 3-hydroxyacyl-CoA dehydrogenase (3-oxotetradecanoyl-CoA)__3-hydroxyacyl-CoA dehydrogenase (3-oxotetradecanoyl-CoA) (MVRXN_188__MVRXN_195)
   NAD+ + (S)-3-Hydroxytetradecanoyl-CoA -> H+ + NADH + 3-Oxotetradecanoyl-CoA  (cytoplasm)
   Genes: PFLU1553 or PFLU3027

768. 3-ketoacyl-CoA thiolase__3-ketoacyl-CoA thiolase (MVRXN_202__MVRXN_209)
   3-Oxotetradecanoyl-CoA + CoA -> Dodecanoyl-CoA (n-C12:0CoA) + acetyl-CoA  (cytoplasm)
   Genes: PFLU1554 or PFLU3028

769. acyl-CoA dehydrogenase (dodecanoyl-CoA) (MVRXN_154)
   FAD + Dodecanoyl-CoA (n-C12:0CoA) <-> FADH2 + trans-Dodec-2-enoyl-CoA  (cytoplasm)
   Genes: PFLU1865

770. 3-hydroxyacyl-CoA dehydratase (3-hydroxydodecanoyl-CoA)__3-hydroxyacyl-CoA dehydratase (3-hydroxydodecanoyl-CoA) (MVRXN_16_MVRXN_168)
   (S)-3-Hydroxydodecanoyl-CoA <-> H2O + trans-Dodec-2-enoyl-CoA  (cytoplasm)
   Genes: PFLU3030 or PFLU1553

771. putative phenylacetic acid degradation enoyl-CoA hydratase__putative enoyl-CoA hydratase__putative enoyl-CoA hydratase (ENZRXN3EM_618__ENZRXN3EM_42_ENZRXN3EM_642)
   H2O + acrylyl-CoA <-> 3-hydroxypropionyl-CoA  (cytoplasm)
   Genes: PFLU3030 or PFLU4657 or PFLU2777

772. NudH / YgdP; dinucleoside pentaphosphate hydrolase (ENZRXN3EM_0)
   H2O + diadenosine pentaphosphate <-> ADP + ATP  (cytoplasm)
   Genes: PFLU5820

773. Malonate decarboxylase (MVRXN_148)
   H+ + malonate -> acetate + CO2  (cytoplasm)
   Genes: PFLU5743 and PFLU5742 and PFLU5741 and PFLU5740 and PFLU5739 and PFLU5738 and PFLU5737

774. catechol 1,2-dioxygenase (ENZRXN3EM_338)
   O2 + catechol -> cis,cis-muconate  (cytoplasm)
   Genes: PFLU5190

775. putative muconate cycloisomerase I (ENZRXN3EM_1439)
   2,5-dihydro-5-oxofuran-2-acetate <-> cis,cis-muconate  (cytoplasm)
   Genes: PFLU5192

776. benzoate 1,2-dioxygenase (ENZRXN3EM_335)
   H+ + NADH + O2 + benzoate -> 1,2-dihydroxycyclohexa-3,5-diene-1-carboxylate + NAD+  (cytoplasm)
   Genes: PFLU5195 and PFLU5194 and PFLU5196

777. GTP pyrophosphokinase (ENZRXN3EM_447)
   GTP + ATP -> guanosine 3'-diphosphate 5'-triphosphate + AMP  (cytoplasm)
   Genes: PFLU4505

778. guanosine-5'-triphosphate,3'-diphosphate pyrophosphatase (ENZRXN3EM_1564)
   guanosine 3'-diphosphate 5'-triphosphate + H2O <-> guanosine 5'-diphosphate,3'-diphosphate + phosphate  (cytoplasm)
   Genes: PFLU5911

779. guanosine-3',5'-bis(diphosphate) 3'-pyrophosphohydrolase (ENZRXN3EM_198)
   guanosine 5'-diphosphate,3'-diphosphate + H2O -> GDP + diphosphate  (cytoplasm)
   Genes: PFLU5995

780. xylose isomerase (ENZRXN3EM_689)
   D-xylose <-> D-xylulose  (cytoplasm)
   Genes: PFLU2301

781. xylulose kinase (ENZRXN3EM_1200)
   ATP + D-xylulose -> ADP + D-xylulose-5-phosphate  (cytoplasm)
   Genes: PFLU2740

782. FKBP-type peptidyl-prolyl cis-trans isomerase__peptidyl-prolyl cis-trans isomerase__peptidyl-prolyl cis-trans isomerase B__FKBP-type peptidyl-prolyl cis-trans isomerase__PpiA; peptidyl-prolyl cis-trans isomerase A__probable FKBP-type 16 kDa peptidyl-prolyl cis-trans isomerase__peptidyl-prolyl cis-trans isomerase (ENZRXN3EM_1438__ENZRXN3EM_522__ENZRXN3EM_53_ENZRXN3EM_717__ENZRXN3EM_76__ENZRXN3EM_904__ENZRXN3EM_908)
   peptidylproline (omega = 180) <-> peptidylproline (omega = 0)  (cytoplasm)
   Genes: PFLU5175 or PFLU3925 or PFLU3873 or PFLU2027 or PFLU4533 or PFLU0770 or PFLU0764

783. putative xanthine dehydrogenase large subunit (ENZRXN3EM_435)
   L-gulono-1,4-lactone + NADP+ <-> H+ + NADPH + D-glucuronolactone  (cytoplasm)
   Genes: PFLU4593

784. succinyl-diaminopimelate desuccinylase (ENZRXN3EM_836)
   H2O + N-succinyl-L,L-2,6-diaminopimelate -> L,L-diaminopimelate + succinate  (cytoplasm)
   Genes: PFLU1259

785. putative diaminopimelate epimerase__diaminopimelate epimerase (ENZRXN3EM_1295__ENZRXN3EM_217)
   L,L-diaminopimelate <-> meso-diaminopimelate  (cytoplasm)
   Genes: PFLU3556 or PFLU5946

786. diaminopimelate decarboxylase (ENZRXN3EM_218)
   meso-diaminopimelate -> L-lysine + CO2  (cytoplasm)
   Genes: PFLU5945

787. lysine oxygenase (MVRXN_245)
   L-lysine + O2 -> H+ + H2O + 5-aminopentanamide + CO2  (cytoplasm)
   Genes: PFLU5595

788. 5-aminopentanamide amidohydrolase (MVRXN_246)
   H2O + 5-aminopentanamide -> 5-aminopentanoate + ammonia  (cytoplasm)
   Genes: PFLU5596

789. lysine decarboxylase (MVRXN_251)
   H+ + L-lysine -> cadaverine + CO2  (cytoplasm)
   Genes: PFLU2647

790. lysyl-tRNA synthetase (ENZRXN3EM_840)
   L-lysine + tRNAlys + ATP -> L-lysyl-tRNAlys + AMP + diphosphate  (cytoplasm)
   Genes: PFLU1228

791. 3-hydroxyacyl-CoA dehydrogenase (3-oxohexanoyl-CoA)__3-hydroxyacyl-CoA dehydrogenase (3-oxohexanoyl-CoA) (MVRXN_184__MVRXN_191)
   NAD+ + (S)-3-Hydroxyhexanoyl-CoA -> H+ + NADH + 3-Oxohexanoyl-CoA  (cytoplasm)
   Genes: PFLU1553 or PFLU3027

792. 3-ketoacyl-CoA thiolase__3-ketoacyl-CoA thiolase (MVRXN_198__MVRXN_205)
   3-Oxohexanoyl-CoA + CoA -> acetyl-CoA + butyryl-CoA  (cytoplasm)
   Genes: PFLU1554 or PFLU3028

793. acyl-CoA dehydrogenase (butanoyl-CoA)__acyl-CoA dehydrogenase (butanoyl-CoA)__butyryl-CoA dehydrogenase (MVRXN_149__MVRXN_150__ENZRXN3EM_623)
   FAD + butyryl-CoA -> FADH2 + crotonyl-CoA  (cytoplasm)
   Genes: PFLU1865 or PFLU3029 or PFLU3029

794. putative alcohol dehydrogenase__probable alcohol dehydrogenase (ENZRXN3EM_495__ENZRXN3EM_797)
   H+ + NADH + 2-methylbutanal <-> NAD+ + 2-methylbutanol  (cytoplasm)
   Genes: PFLU4115 or PFLU1412

795. TyrAc+AroF; bifunctional protein (prephenate dehydrogenase + 3-phosphoshikimate 1-carboxyvinyltransferase) (ENZRXN3EM_83)
   L-arogenate + NAD+ -> H+ + L-tyrosine + NADH + CO2  (cytoplasm)
   Genes: PFLU1647

796. ubiquinol-cytochrome C reductase (ENZRXN3EM_894)
   ubiquinol-8 + 2 an oxidized cytochrome c -> ubiquinone-8 + 2 a reduced cytochrome c  (cytoplasm)
   Genes: PFLU0841 and PFLU0843 and PFLU0842

797. D-galactarate dehydratase (ENZRXN3EM_891)
   D-galactarate <-> H2O + 5-keto-4-deoxy-D-glucarate  (cytoplasm)
   Genes: PFLU0852

798. 5-dehydro-4-deoxyglucarate dehydratase (ENZRXN3EM_892)
   5-keto-4-deoxy-D-glucarate -> H2O + 2,5-dioxopentanoate + CO2  (cytoplasm)
   Genes: PFLU0849

799. putative glucarate dehydratase__putative glucarate dehydratase__glucarate dehydratase (ENZRXN3EM_1162__ENZRXN3EM_1163__ENZRXN3EM_467)
   D-glucarate <-> H2O + 5-keto-4-deoxy-D-glucarate  (cytoplasm)
   Genes: PFLU2284 or PFLU2289 or PFLU4261

800. 1-phosphofructokinase (ENZRXN3EM_898)
   fructose-1-phosphate + ATP <-> fructose-1,6-bisphosphate + ADP  (cytoplasm)
   Genes: PFLU0805

801. fructose-1,6-bisphosphatase (ENZRXN3EM_965)
   fructose-1,6-bisphosphate + H2O -> fructose-6-phosphate + phosphate  (cytoplasm)
   Genes: PFLU0355

802. putative isochorismatase__hypothetical isochorismatase family protein__putative isochorismatase family protein__putative isochorismatase__putative isochorismatase (ENZRXN3EM_1217__ENZRXN3EM_1274__ENZRXN3EM_1288__ENZRXN3EM_1309__ENZRXN3EM_1362)
   H2O + isochorismate -> 2,3-dihydro-2,3-dihydroxybenzoate + pyruvate  (cytoplasm)
   Genes: PFLU2796 or PFLU3312 or PFLU3491 or PFLU3702 or PFLU4342

803. putative alcohol dehydrogenase__probable alcohol dehydrogenase (ENZRXN3EM_497__ENZRXN3EM_799)
   H+ + NADH + 3-methylthiopropanal <-> methionol + NAD+  (cytoplasm)
   Genes: PFLU4115 or PFLU1412

804. protocatechuate 3,4-dioxygenase (ENZRXN3EM_808)
   gallate + O2 -> H2O + 2-pyrone-4,6-dicarboxylate  (cytoplasm)
   Genes: PFLU1367 and PFLU1366

805. pyrroloquinoline-quinone synthase (ENZRXN3EM_272)
   3 O2 + 6-(2-amino-2-carboxyethyl)-7,8-dioxo-1,2,3,4,5,6,7,8-octahydroquinoline 2,4-dicarboxylate -> 2 H2O + 2 H2O2 + 4,5-dioxo-3alpha,4,5,6,7,8,9,9beta-octahydro-1H pyrrolo[2,3-f]quinoline-2,7,9-tricarboxylate  (cytoplasm)
   Genes: PFLU5600

806. 5'-nucleotidase (dAMP) (MVRXN_234)
   H2O + dAMP -> phosphate + deoxyadenosine  (cytoplasm)
   Genes: PFLU1299

807. putative adenosine deaminase (ENZRXN3EM_1054)
   H2O + deoxyadenosine -> ammonia + deoxyinosine  (cytoplasm)
   Genes: PFLU0667

808. SsuD2; alkanesulfonate monoxygenase__SsuD; alkanesulfonate monoxygenase (MVRXN_269__MVRXN_270)
   FADH2 + O2 + 2-hydroxyethanesulfonate -> FAD + glycolaldehyde + H2O + sulfite  (cytoplasm)
   Genes: PFLU2057 or PFLU5856

809. inositol monophosphatase (ENZRXN3EM_345)
   H2O + D-myo-inositol (3)-monophosphate <-> myo-inositol + phosphate  (cytoplasm)
   Genes: PFLU5072

810. myo-inositol 2-dehydrogenase (ENZRXN3EM_671)
   myo-inositol + NAD+ <-> H+ + NADH + 2-keto-myo-inositol  (cytoplasm)
   Genes: PFLU2580

811. NAD kinase (ENZRXN3EM_659)
   NAD+ + ATP -> NADP+ + ADP  (cytoplasm)
   Genes: PFLU2674

812. putative allophanate hydrolase subunit 2 (ENZRXN3EM_1323)
   H2O + urea-1-carboxylate -> 2 ammonia + 2 CO2  (cytoplasm)
   Genes: PFLU4022 and PFLU4023

813. L-lactate dehydrogenase (ENZRXN3EM_574)
   L-lactate + 2 an oxidized cytochrome c -> 2 H+ + pyruvate + 2 a reduced cytochrome c  (cytoplasm)
   Genes: PFLU3611

814. putative 3-isopropylmalate dehydrogenase (ENZRXN3EM_475)
   NAD+ + 3-isopropylmalate <-> H+ + NADH + 2-isopropyl-3-oxosuccinate  (cytoplasm)
   Genes: PFLU4193

815. Spontaneous: 2-Oxo-4-methyl-3-carboxypentanoate decarboxylation (MVRXN_218)
   2-isopropyl-3-oxosuccinate -> 2-ketoisocaproate + CO2  (cytoplasm)

816. alkane hydroxylase (ENZRXN3EM_1559)
   O2 + octane + a reduced rubredoxin <-> H2O + octanol + an oxidized rubredoxin  (cytoplasm)
   Genes: PFLU3535

817. Rubredoxin-NAD reductase reversible (MVRXN_252)
   NAD+ + a reduced rubredoxin <-> H+ + NADH + an oxidized rubredoxin  (cytoplasm)
   Genes: PFLU6033

818. putative acetylornithine deacetylase__acetylornithine deacetylase__putative acetylornithine deacetylase (ENZRXN3EM_1327__ENZRXN3EM_227__ENZRXN3EM_465)
   H2O + N-acetyl-L-ornithine -> L-ornithine + acetate  (cytoplasm)
   Genes: PFLU4040 or PFLU5863 or PFLU4265

819. 3-hydroxyacyl-CoA dehydrogenase (3-oxododecanoyl-CoA)__3-hydroxyacyl-CoA dehydrogenase (3-oxododecanoyl-CoA) (MVRXN_187__MVRXN_194)
   NAD+ + (S)-3-Hydroxydodecanoyl-CoA -> H+ + NADH + 3-Oxododecanoyl-CoA  (cytoplasm)
   Genes: PFLU1553 or PFLU3027

820. 3-ketoacyl-CoA thiolase__3-ketoacyl-CoA thiolase (MVRXN_20_MVRXN_208)
   3-Oxododecanoyl-CoA + CoA -> Decanoyl-CoA (n-C10:0CoA) + acetyl-CoA  (cytoplasm)
   Genes: PFLU1554 or PFLU3028

821. acyl-CoA dehydrogenase (decanoyl-CoA) (MVRXN_153)
   FAD + Decanoyl-CoA (n-C10:0CoA) <-> FADH2 + trans-Delta2-decenoyl-CoA  (cytoplasm)
   Genes: PFLU1865

822. putative 2,4-dienoyl-CoA reductase (ENZRXN3EM_524)
   NADP+ + trans-Delta2-decenoyl-CoA <-> H+ + NADPH + trans-Delta2, cis-Delta4-decadienoyl-CoA  (cytoplasm)
   Genes: PFLU3915

823. 3-hydroxyacyl-CoA dehydratase (3-hydroxydecanoyl-CoA)__3-hydroxyacyl-CoA dehydratase (3-hydroxydecanoyl-CoA) (MVRXN_160__MVRXN_167)
   (S)-3-Hydroxydecanoyl-CoA <-> H2O + trans-Delta2-decenoyl-CoA  (cytoplasm)
   Genes: PFLU3030 or PFLU1553

824. 3-hydroxyacyl-CoA dehydrogenase (3-oxooctanoyl-CoA)__3-hydroxyacyl-CoA dehydrogenase (3-oxooctanoyl-CoA) (MVRXN_185__MVRXN_192)
   NAD+ + (S)-3-Hydroxyoctanoyl-CoA -> H+ + NADH + 3-Oxooctanoyl-CoA  (cytoplasm)
   Genes: PFLU1553 or PFLU3027

825. 3-ketoacyl-CoA thiolase__3-ketoacyl-CoA thiolase (MVRXN_199__MVRXN_206)
   3-Oxooctanoyl-CoA + CoA -> acetyl-CoA + Hexanoyl-CoA (n-C6:0CoA)  (cytoplasm)
   Genes: PFLU1554 or PFLU3028

826. acyl-CoA dehydrogenase (hexanoyl-CoA) (MVRXN_151)
   FAD + Hexanoyl-CoA (n-C6:0CoA) <-> FADH2 + trans-Hex-2-enoyl-CoA  (cytoplasm)
   Genes: PFLU1865

827. 3-hydroxyacyl-CoA dehydratase (3-hydroxyhexanoyl-CoA)__3-hydroxyacyl-CoA dehydratase (3-hydroxyhexanoyl-CoA) (MVRXN_158__MVRXN_165)
   (S)-3-Hydroxyhexanoyl-CoA <-> H2O + trans-Hex-2-enoyl-CoA  (cytoplasm)
   Genes: PFLU3030 or PFLU1553

828. putative NADH pyrophosphatase (ENZRXN3EM_1210)
   H2O + NADH <-> NMNH + AMP  (cytoplasm)
   Genes: PFLU2778

829. putative N-acetylglucosamine-6-phosphate deacetylase (ENZRXN3EM_1423)
   H2O + N-acetyl-D-glucosamine-6-phosphate -> acetate + D-glucosamine-6-phosphate  (cytoplasm)
   Genes: PFLU5025

830. putative acetyl-CoA synthetase__acetyl-CoA synthetase (ENZRXN3EM_1166__ENZRXN3EM_1251)
   propionate + ATP + CoA -> propionyl-CoA + AMP + diphosphate  (cytoplasm)
   Genes: PFLU2290 or PFLU3213

831. nitrile hydratase (cobalt-containing) (ENZRXN3EM_604)
   H2O + indole-3-acetonitrile <-> indole-3-acetamide  (cytoplasm)
   Genes: PFLU3210 and PFLU3209

832. valyl-tRNA synthetase (ENZRXN3EM_861)
   L-valine + tRNAval + ATP -> AMP + L-valyl-tRNAval + diphosphate  (cytoplasm)
   Genes: PFLU1052

833. CyaA; probable adenylate cyclase (ENZRXN3EM_44)
   ATP -> cyclic-AMP + diphosphate  (cytoplasm)
   Genes: PFLU5940

834. putative cAMP phosphodiesterase (ENZRXN3EM_1296)
   H2O + cyclic-AMP <-> AMP  (cytoplasm)
   Genes: PFLU3573

835. NADH dehydrogenase II (ENZRXN3EM_69)
   H+ + NADH + ubiquinone-8 -> NAD+ + ubiquinol-8  (cytoplasm)
   Genes: PFLU0783

836. adenylate kinase (ENZRXN3EM_838)
   AMP + ATP <-> 2 ADP  (cytoplasm)
   Genes: PFLU1240

837. leucyl-tRNA synthetase (ENZRXN3EM_303)
   L-leucine + tRNAleu + ATP -> L-leucyl-tRNAleu + AMP + diphosphate  (cytoplasm)
   Genes: PFLU5410

838. ethanolamine ammonia-lyase heavy chain (ENZRXN3EM_301)
   ethanolamine -> acetaldehyde + ammonia  (cytoplasm)
   Genes: PFLU5443

839. AMP nucleosidase (ENZRXN3EM_305)
   H2O + AMP -> adenine + D-ribose-5-phosphate  (cytoplasm)
   Genes: PFLU5396

840. dihydrolipoyl dehydrogenase (ENZRXN3EM_733)
   NAD+ + dihydrolipoyltranssuccinylase N6-(dihydrolipoyl)lysine <-> H+ + NADH + dihydrolipoyltranssuccinylase N6-(lipoyl)lysine  (cytoplasm)
   Genes: PFLU1822

841. putative phosphoglycolate phosphatase__putative phosphoglycolate phosphatase__putative phosphoglycolate phosphatase (ENZRXN3EM_1112__ENZRXN3EM_1453__ENZRXN3EM_468)
   H2O + 2-phosphoglycolate -> glycolate + phosphate  (cytoplasm)
   Genes: PFLU1638 or PFLU5562 or PFLU4235

842. acetylornithine deacetylase__putative acetylornithine deacetylase (ENZRXN3EM_228__ENZRXN3EM_466)
   H2O + N-acetyl-L-citrulline -> acetate + citrulline  (cytoplasm)
   Genes: PFLU5863 or PFLU4265

843. bifunctional PutA protein (ENZRXN3EM_947)
   2 H2O + NAD+ + pyrroline-hydroxy-carboxylate <-> H+ + L-erythro-4-hydroxy-glutamate + NADH  (cytoplasm)
   Genes: PFLU0451

844. NudH / YgdP; dinucleoside pentaphosphate hydrolase__bis(5'-nucleosyl)-tetraphosphatase, symmetrical (ENZRXN3EM__ENZRXN3EM_276)
   H2O + 5',5'''-diadenosine tetraphosphate <-> 2 ADP  (cytoplasm)
   Genes: PFLU5820 or PFLU5580

845. putative alcohol dehydrogenase__probable alcohol dehydrogenase (ENZRXN3EM_496__ENZRXN3EM_798)
   H+ + NADH + phenylacetaldehyde <-> NAD+ + 2-phenylethanol  (cytoplasm)
   Genes: PFLU4115 or PFLU1412

846. AtuC, geranyl-CoA carboxylase (ENZRXN3EM_2)
   geranoyl-coA + HCO3- + ATP -> phosphate + 3-(4-methylpent-3-en-1-yl)-pent-2-enedioyl-CoA + ADP  (cytoplasm)
   Genes: PFLU4394

847. acid phosphatase (ENZRXN3EM_817)
   H2O + NADP+ -> NAD+ + phosphate  (cytoplasm)
   Genes: PFLU1299

848. Carbonic anhydrase; bicarbonate reaction__Carbonic anhydrase; bicarbonate reaction (MVRXN_275__MVRXN_276)
   H+ + HCO3- <-> H2O + CO2  (cytoplasm)
   Genes: PFLU0686 or PFLU0055

849. putative molybdopterin-guanine dinucleotide biosynthesis protein A (ENZRXN3EM_1123)
   GTP + molybdopterin <-> molybdopterin guanine dinucleotide + diphosphate  (cytoplasm)
   Genes: PFLU1753

850. GTP pyrophosphokinase (ENZRXN3EM_446)
   GDP + ATP -> guanosine 5'-diphosphate,3'-diphosphate + AMP  (cytoplasm)
   Genes: PFLU4505

851. dihydroorotate dehydrogenase (ENZRXN3EM_5336)
   ubiquinone-8 + dihydroorotate <-> orotate + ubiquinol-8  (cytoplasm)
   Genes: PFLU4603

852. putative choline sulfatase (ENZRXN3EM_1023)
   H2O + choline sulfate -> sulfate + choline  (cytoplasm)
   Genes: PFLU0027

853. putative sulfurylase__sulfate adenylyltransferase (ENZRXN3EM_1387__ENZRXN3EM_910)
   sulfate + ATP -> adenosine 5'-phosphosulfate + diphosphate  (cytoplasm)
   Genes: PFLU4624 or (PFLU0761 and PFLU0760)

854. adenylyl-sulfate kinase (ENZRXN3EM_711)
   adenosine 5'-phosphosulfate + ATP -> phosphoadenosine-5'-phosphosulfate + ADP  (cytoplasm)
   Genes: PFLU2097

855. probable alcohol dehydrogenase (ENZRXN3EM_794)
   NAD+ + choline <-> H+ + NADH + betaine aldehyde  (cytoplasm)
   Genes: PFLU1412

856. putative betaine aldehyde dehydrogenase__putative betaine aldehyde dehydrogenase__betaine aldehyde dehydrogenase (ENZRXN3EM_1083__ENZRXN3EM_1329__ENZRXN3EM_256)
   H2O + NAD+ + betaine aldehyde -> glycine betaine + H+ + NADH  (cytoplasm)
   Genes: PFLU1209 or PFLU4056 or PFLU5685

857. putative alcohol dehydrogenase (ENZRXN3EM_492)
   NAD+ + choline -> H+ + NADH + betaine aldehyde  (cytoplasm)
   Genes: PFLU4115

858. 5'-nucleotidase (AMP) (MVRXN_235)
   H2O + AMP -> phosphate + adenosine  (cytoplasm)
   Genes: PFLU1299

859. putative phosphoserine phosphatase (ENZRXN3EM_1080)
   H2O + L-O-phosphoserine -> L-serine + phosphate  (cytoplasm)
   Genes: PFLU1127

860. putative carboxymethylenebutenolidase (ENZRXN3EM_586)
   H2O + 4-carboxymethylenebut-2-en-4-olide <-> 2-maleylacetate + 4-oxohex-2-enedioate  (cytoplasm)
   Genes: PFLU3464

861. L-lactate dehydrogenase (ENZRXN3EM_462)
   L-lactate + ubiquinone-8 -> pyruvate + ubiquinol-8  (cytoplasm)
   Genes: PFLU4305

862. putative inosine-uridine preferring nucleoside hydrolase (ENZRXN3EM_485)
   H2O + nicotinamide riboside -> nicotinamide + D-ribose  (cytoplasm)
   Genes: PFLU4154

863. nitrile hydratase (cobalt-containing) (ENZRXN3EM_603)
   H2O + 3-cyanopyridine <-> nicotinamide  (cytoplasm)
   Genes: PFLU3210 and PFLU3209

864. putative beta-hydroxylase (ENZRXN3EM_1220)
   H+ + NADPH + O2 + alpha-carotene <-> H2O + NADP+ + zeinoxanthin  (cytoplasm)
   Genes: PFLU2910

865. flavohemoprotein (ENZRXN3EM_1433)
   NADH + 2 nitric oxide + 2 O2 -> H+ + NAD+ + 2 NO3-  (cytoplasm)
   Genes: PFLU5142

866. putative undecaprenol kinase (ENZRXN3EM_1218)
   undecaprenol + ATP -> ADP + di-trans,poly-cis-undecaprenyl phosphate  (cytoplasm)
   Genes: PFLU2809

867. 3-hydroxyacyl-CoA dehydrogenase (3-oxodecanoyl-CoA)__3-hydroxyacyl-CoA dehydrogenase (3-oxodecanoyl-CoA) (MVRXN_186__MVRXN_193)
   NAD+ + (S)-3-Hydroxydecanoyl-CoA -> H+ + NADH + 3-Oxodecanoyl-CoA  (cytoplasm)
   Genes: PFLU1553 or PFLU3027

868. 3-ketoacyl-CoA thiolase__3-ketoacyl-CoA thiolase (MVRXN_200__MVRXN_207)
   3-Oxodecanoyl-CoA + CoA -> octanoyl-CoA + acetyl-CoA  (cytoplasm)
   Genes: PFLU1554 or PFLU3028

869. RibBA; bifunctional riboflavin biosynthesis-related protein__GTP cyclohydrolase-2 (ENZRXN3EM_10_ENZRXN3EM_296)
   GTP + 3 H2O -> formate + 2,5-diamino-6-(ribosylamino)-4-(3H)-pyrimidinone 5'-phosphate + diphosphate  (cytoplasm)
   Genes: PFLU2344 or PFLU5466

870. diaminohydroxyphosphoribosylaminopyrimidine deaminase (ENZRXN3EM_1573)
   H2O + 2,5-diamino-6-(ribosylamino)-4-(3H)-pyrimidinone 5'-phosphate -> 5-amino-6-(5'-phosphoribosylamino)uracil + ammonia  (cytoplasm)
   Genes: PFLU5473

871. riboflavin biosynthesis protein RibD [includes: diaminohydroxyphosphoribosylaminopyrimidine deaminase; 5-amino-6-(5- phosphoribosylamino)uracil reductase] (ENZRXN3EM_292)
   H+ + NADPH + 5-amino-6-(5'-phosphoribosylamino)uracil -> NADP+ + 5-amino-6-(5'-phosphoribitylamino)uracil  (cytoplasm)
   Genes: PFLU5473

872. Pyrimidine phosphatase (MVRXN_228)
   H2O + 5-amino-6-(5'-phosphoribitylamino)uracil -> phosphate + 5-amino-6-ribitylamino-2,4(1H,3H)-pyrimidinedione  (cytoplasm)

873. 5'-nucleotidase (dGMP) (MVRXN_233)
   H2O + dGMP -> phosphate + deoxyguanosine  (cytoplasm)
   Genes: PFLU1299